Metabolic pathways - Fopius arisanus (part 9 of 9)
KEGG pathway fas01100
Organism: Fopius arisanus (Eukaryotes > Animals > Insects > Hymenoptera)
The steps and any description are KEGG's general ones. This genome's genes are matched to them by orthology.

Further reactions:
Protein lysine <=> Protein N6-methyl-L-lysine. Protein lysine + S-Adenosyl-L-methionine <=> Protein N6-methyl-L-lysine + S-Adenosyl-L-homocysteine (R03875, EC 2.1.1.354, 2.1.1.355, 2.1.1.356, 2.1.1.357, 2.1.1.359, 2.1.1.360, 2.1.1.361, 2.1.1.367, 2.1.1.60). Catalysed by [histone H3]-lysine9 N-methyltransferase (ecotropic virus integration site 1 protein): 105266197; [histone H3]-lysine4 N-trimethyltransferase ASH1L: ash1 (105273601); [histone H3]-lysine4 N-trimethyltransferase MLL1: trx (105263660); [histone H3]-lysine4 N-trimethyltransferase MLL3: 105266525; [histone H3]-lysine4 N-trimethyltransferase MLL5: upSET (105263207); [histone H3]-lysine9 N-trimethyltransferase SUV39H: Su(var)3-9 (105270590); [histone H3]-lysine9 N-trimethyltransferase EHMT: G9a (105264805); [histone H3]-lysine4 N-trimethyltransferase SETD1: Set1 (105270182); [histone H3]-lysine36 N-trimethyltransferase: Set2 (105267384); [histone H3]-lysine36 N-dimethyltransferase NSD2: NSD (105265012); [histone H3]-lysine4/36 N-trimethyltransferase SMYD: Smyd3 (105272707); [histone H3]-lysine79 N-trimethyltransferase: gpp (105267838); [histone H4]-lysine20 N-methyltransferase SETD8: Set8 (105263204); [histone H3]-lysine27 N-trimethyltransferase EZH2: E(z) (105265326); [histone H3]-lysine36 N-dimethyltransferase SETMAR: 105268695; calmodulin-lysine N-methyltransferase: 105269211.
Protein N6-methyl-L-lysine <=> Protein N6,N6-dimethyl-L-lysine. S-Adenosyl-L-methionine + Protein N6-methyl-L-lysine <=> S-Adenosyl-L-homocysteine + Protein N6,N6-dimethyl-L-lysine (R04866, EC 2.1.1.354, 2.1.1.355, 2.1.1.356, 2.1.1.357, 2.1.1.359, 2.1.1.360, 2.1.1.362, 2.1.1.60). Catalysed by [histone H3]-lysine4 N-trimethyltransferase ASH1L: ash1; [histone H3]-lysine4 N-trimethyltransferase MLL1: trx; [histone H3]-lysine4 N-trimethyltransferase MLL3: 105266525; [histone H3]-lysine4 N-trimethyltransferase MLL5: upSET; [histone H3]-lysine9 N-trimethyltransferase SUV39H: Su(var)3-9; [histone H3]-lysine9 N-trimethyltransferase EHMT: G9a; [histone H3]-lysine4 N-trimethyltransferase SETD1: Set1; [histone H3]-lysine36 N-trimethyltransferase: Set2; [histone H3]-lysine36 N-dimethyltransferase NSD2: NSD; [histone H3]-lysine4/36 N-trimethyltransferase SMYD: Smyd3; [histone H3]-lysine79 N-trimethyltransferase: gpp; [histone H4]-N-methyl-L-lysine20 N-methyltransferase: Hmt4-20 (105263324); [histone H3]-lysine27 N-trimethyltransferase EZH2: E(z); [histone H3]-lysine36 N-dimethyltransferase SETMAR: 105268695; calmodulin-lysine N-methyltransferase: 105269211.
Protein N6,N6-dimethyl-L-lysine <=> Protein N6,N6,N6-trimethyl-L-lysine. S-Adenosyl-L-methionine + Protein N6,N6-dimethyl-L-lysine <=> S-Adenosyl-L-homocysteine + Protein N6,N6,N6-trimethyl-L-lysine (R04867, EC 2.1.1.354, 2.1.1.355, 2.1.1.356, 2.1.1.359, 2.1.1.360, 2.1.1.366, 2.1.1.60). Catalysed by [histone H3]-lysine4 N-trimethyltransferase ASH1L: ash1; [histone H3]-lysine4 N-trimethyltransferase MLL1: trx; [histone H3]-lysine4 N-trimethyltransferase MLL3: 105266525; [histone H3]-lysine4 N-trimethyltransferase MLL5: upSET; [histone H3]-lysine9 N-trimethyltransferase SUV39H: Su(var)3-9; [histone H3]-lysine9 N-trimethyltransferase EHMT: G9a; [histone H3]-N6,N6-dimethyl-lysine9 N-methyltransferase: egg (105268216); [histone H3]-lysine4 N-trimethyltransferase SETD1: Set1; [histone H3]-lysine36 N-trimethyltransferase: Set2; [histone H3]-lysine36 N-dimethyltransferase NSD2: NSD; [histone H3]-lysine4/36 N-trimethyltransferase SMYD: Smyd3; [histone H3]-lysine79 N-trimethyltransferase: gpp; [histone H3]-lysine27 N-trimethyltransferase EZH2: E(z); calmodulin-lysine N-methyltransferase: 105269211.
Glutaminyl-tRNA <=> L-Glutamyl-tRNA(Gln). Glutaminyl-tRNA + L-Glutamate + Orthophosphate + ADP <=> L-Glutamyl-tRNA(Gln) + L-Glutamine + ATP + H2O (R03905, EC 6.3.5.7). Catalysed by aspartyl-tRNA(Asn)/glutamyl-tRNA(Gln) amidotransferase subunit A: GatA (105265206); aspartyl-tRNA(Asn)/glutamyl-tRNA(Gln) amidotransferase subunit B: GatB (105270019); aspartyl-tRNA(Asn)/glutamyl-tRNA(Gln) amidotransferase subunit C: GatC (105267252).
3-Hydroxyisovaleryl-CoA <=> 3-Methylcrotonyl-CoA. 3-Hydroxyisovaleryl-CoA <=> 3-Methylcrotonyl-CoA + H2O (R04137, EC 4.2.1.17). Catalysed by enoyl-CoA hydratase: Echs1; enoyl-CoA hydratase / long-chain 3-hydroxyacyl-CoA dehydrogenase: Mtpalpha.
2-Acyl-1-alkyl-sn-glycero-3-phosphate <=> 1-Alkyl-2-acylglycerol. 2-Acyl-1-alkyl-sn-glycero-3-phosphate + H2O <=> 1-Alkyl-2-acylglycerol + Orthophosphate (R04162, EC 3.1.3.4). Catalysed by phospholipid phosphatase: wun.
Globoside <=> alpha-D-Galactosyl-(1->4)-beta-D-galactosyl-(1->4)-beta-D-glucosyl-(1<->1)-ceramide. alpha-D-Galactosyl-(1->4)-beta-D-galactosyl-(1->4)-beta-D-glucosyl-(1<->1)-ceramide + N-Acetyl-D-galactosamine <=> Globoside + H2O (R04184, EC 3.2.1.52). Catalysed by hexosaminidase: Hexo1, 105271839, Hexo2.
(2S,3S)-3-Hydroxy-2-methylbutanoyl-CoA <=> 2-Methylacetoacetyl-CoA. (2S,3S)-3-Hydroxy-2-methylbutanoyl-CoA + NAD+ <=> 2-Methylacetoacetyl-CoA + NADH + H+ (R04203, EC 1.1.1.178, 1.1.1.35). Catalysed by 3-hydroxyacyl-CoA dehydrogenase / 3-hydroxy-2-methylbutyryl-CoA dehydrogenase: scu (105264291).
(2S,3S)-3-Hydroxy-2-methylbutanoyl-CoA <=> 2-Methylbut-2-enoyl-CoA. (2S,3S)-3-Hydroxy-2-methylbutanoyl-CoA <=> 2-Methylbut-2-enoyl-CoA + H2O (R04204, EC 4.2.1.17). Catalysed by enoyl-CoA hydratase: Echs1; enoyl-CoA hydratase / long-chain 3-hydroxyacyl-CoA dehydrogenase: Mtpalpha.
2-Methylbut-2-enoyl-CoA <=> (S)-2-Methylbutanoyl-CoA. (S)-2-Methylbutanoyl-CoA + Acceptor <=> 2-Methylbut-2-enoyl-CoA + Reduced acceptor (R03172, EC 1.3.8.1, 1.3.8.5, 1.3.8.7). Catalysed by butyryl-CoA dehydrogenase: Arc42; acyl-CoA dehydrogenase: Mcad; short-chain 2-methylacyl-CoA dehydrogenase: 105271986.
2-Aminoethylphosphonate <=> CMP-2-aminoethylphosphonate. CTP + 2-Aminoethylphosphonate <=> Diphosphate + CMP-2-aminoethylphosphonate (R04247, EC 2.7.7.14). Catalysed by ethanolamine-phosphate cytidylyltransferase: Pect.
CMP-2-aminoethylphosphonate <=> Diacylglyceryl-2-aminoethylphosphonate. CMP-2-aminoethylphosphonate + 1,2-Diacyl-sn-glycerol <=> CMP + Diacylglyceryl-2-aminoethylphosphonate (R04920, EC 2.7.8.1). Catalysed by ethanolaminephosphotransferase: 105274212; choline/ethanolamine phosphotransferase: bbc.
O-1-Alk-1-enyl-2-acyl-sn-glycero-3-phosphoethanolamine <=> 1-Alkyl-2-acylglycerophosphoethanolamine. 1-Alkyl-2-acylglycerophosphoethanolamine + 2 Ferrocytochrome b5 + Oxygen + 2 H+ <=> O-1-Alk-1-enyl-2-acyl-sn-glycero-3-phosphoethanolamine + 2 Ferricytochrome b5 + 2 H2O (R04571, EC 1.14.19.77). Catalysed by plasmanylethanolamine desaturase: Kua (105264905).
O-1-Alk-1-enyl-2-acyl-sn-glycero-3-phosphoethanolamine <=> 1-Alkenyl-2-acylglycerol. O-1-Alk-1-enyl-2-acyl-sn-glycero-3-phosphoethanolamine + CMP <=> 1-Alkenyl-2-acylglycerol + CDP-ethanolamine (R07384, EC 2.7.8.1). Catalysed by ethanolaminephosphotransferase: 105274212; choline/ethanolamine phosphotransferase: bbc.
O-1-Alk-1-enyl-2-acyl-sn-glycero-3-phosphoethanolamine <=> 2-Acyl-1-(1-alkenyl)-sn-glycero-3-phosphate. O-1-Alk-1-enyl-2-acyl-sn-glycero-3-phosphoethanolamine + H2O <=> 2-Acyl-1-(1-alkenyl)-sn-glycero-3-phosphate + Ethanolamine (R07385, EC 3.1.4.4). Catalysed by phospholipase D1/2: Pld; phospholipase D3/4: 105274170.
Phosphatidylinositol-3,4,5-trisphosphate <=> 1-Phosphatidyl-D-myo-inositol 4,5-bisphosphate. Phosphatidylinositol-3,4,5-trisphosphate + H2O <=> 1-Phosphatidyl-D-myo-inositol 4,5-bisphosphate + Orthophosphate (R04513, EC 3.1.3.67). Catalysed by phosphatidylinositol-3,4,5-trisphosphate 3-phosphatase and dual-specificity protein phosphatase PTEN: Pten.
Phosphatidylinositol-3,4,5-trisphosphate <=> 1-Phosphatidyl-D-myo-inositol 4,5-bisphosphate. ATP + 1-Phosphatidyl-D-myo-inositol 4,5-bisphosphate <=> ADP + Phosphatidylinositol-3,4,5-trisphosphate (R04545, EC 2.7.1.153). Catalysed by phosphatidylinositol-4,5-bisphosphate 3-kinase catalytic subunit alpha/beta/delta: Pi3K92E (105267019).
D-Galactosyl-N-acetyl-D-galactosaminyl-(N-acetylneuraminyl)-D-galactosyl-D-glucosylceramide <=> N-Acetyl-D-galactosaminyl-(N-acetylneuraminyl)-D-galactosyl-D-glucosylceramide. D-Galactosyl-N-acetyl-D-galactosaminyl-(N-acetylneuraminyl)-D-galactosyl-D-glucosylceramide + H2O <=> N-Acetyl-D-galactosaminyl-(N-acetylneuraminyl)-D-galactosyl-D-glucosylceramide + D-Galactose (R04633, EC 3.2.1.23). Catalysed by beta-galactosidase: Ect3.
N-Acetyl-D-galactosaminyl-(N-acetylneuraminyl)-D-galactosyl-D-glucosylceramide <=> GM3. N-Acetyl-D-galactosaminyl-(N-acetylneuraminyl)-D-galactosyl-D-glucosylceramide + H2O <=> GM3 + N-Acetyl-D-galactosamine (R04586, EC 3.2.1.52). Catalysed by hexosaminidase: Hexo1, 105271839, Hexo2.
5-Hydroxyindoleacetaldehyde <=> 5-Hydroxyindoleacetate. 5-Hydroxyindoleacetaldehyde + NAD+ + H2O <=> 5-Hydroxyindoleacetate + H+ + NADH (R04903, EC 1.2.1.3). Catalysed by aldehyde dehydrogenase (NAD+): 105266406, 105267149, Aldh; aldehyde dehydrogenase family 7 member A1: Aldh7A1.
5-Hydroxykynurenamine <=> 4,6-Dihydroxyquinoline. 5-Hydroxykynurenamine + H2O + Oxygen <=> 4,6-Dihydroxyquinoline + Ammonia + Hydrogen peroxide + H2O (R04908, EC 1.4.3.4). Catalysed by monoamine oxidase: shps.
5-Hydroxykynurenamine <=> 5-Hydroxykynurenine. 5-Hydroxykynurenamine + CO2 <=> 5-Hydroxykynurenine (R04909, EC 4.1.1.28). Catalysed by aromatic-L-amino-acid/L-tryptophan decarboxylase: 105273511, Ddc, 105273550.
Se-Methyl-L-selenocysteine <=> Methaneselenol. Se-Methyl-L-selenocysteine + H2O <=> Pyruvate + Ammonia + Methaneselenol (R09366, EC 4.4.1.1, 4.4.1.13). Catalysed by kynurenine---oxoglutarate transaminase / cysteine-S-conjugate beta-lyase / glutamine---phenylpyruvate transaminase: Kyat; cystathionine gamma-lyase: Cth.
L-Selenocystathionine <=> Selenohomocysteine. L-Selenocystathionine + H2O <=> Selenohomocysteine + Ammonia + Pyruvate (R04941, EC 4.4.1.13). Catalysed by kynurenine---oxoglutarate transaminase / cysteine-S-conjugate beta-lyase / glutamine---phenylpyruvate transaminase: Kyat.
L-Selenomethionine <=> Methaneselenol. L-Selenomethionine + H2O <=> Methaneselenol + Ammonia + 2-Oxobutanoate (R04770, EC 4.4.1.1). Catalysed by cystathionine gamma-lyase: Cth.
L-Selenomethionine <=> Selenomethionyl-tRNA(Met). ATP + L-Selenomethionine + tRNA(Met) <=> AMP + Diphosphate + Selenomethionyl-tRNA(Met) (R04773, EC 6.1.1.10). Catalysed by methionyl-tRNA synthetase: MetRS-m (105263515), MetRS (105274206).
D-Urobilinogen <=> Bilirubin beta-diglucuronide. Bilirubin beta-diglucuronide + 2 H2O + 3 Reduced acceptor <=> D-Urobilinogen + 2 D-Glucuronate + 3 Acceptor (R04979, EC 3.2.1.31). Catalysed by beta-glucuronidase: 105271915.
GA1 <=> GA2. GA1 + H2O <=> GA2 + D-Galactose (R05112, EC 3.2.1.23). Catalysed by beta-galactosidase: Ect3.
GA2 <=> Lactosylceramide. GA2 + H2O <=> Lactosylceramide + N-Acetyl-D-galactosamine (R03492, EC 3.2.1.52). Catalysed by hexosaminidase: Hexo1, 105271839, Hexo2.
trans-3-Chloroacrylic acid <=> trans-3-Chloroallyl aldehyde. trans-3-Chloroallyl aldehyde + H2O <=> trans-3-Chloroacrylic acid + 2 H+ (R05237, EC 1.2.1.3). Catalysed by aldehyde dehydrogenase (NAD+): 105266406, 105267149, Aldh.
trans-3-Chloroallyl aldehyde <=> trans-3-Chloro-2-propene-1-ol. trans-3-Chloro-2-propene-1-ol + NAD+ <=> trans-3-Chloroallyl aldehyde + NADH + H+ (R05233, EC 1.1.1.1). Catalysed by S-(hydroxymethyl)glutathione dehydrogenase / alcohol dehydrogenase: Fdh.
cis-3-Chloroacrylic acid <=> cis-3-Chloroallyl aldehyde. cis-3-Chloroallyl aldehyde + H2O <=> cis-3-Chloroacrylic acid + 2 H+ (R05238, EC 1.2.1.3). Catalysed by aldehyde dehydrogenase (NAD+): 105266406, 105267149, Aldh.
cis-3-Chloroallyl aldehyde <=> cis-3-Chloro-2-propene-1-ol. cis-3-Chloro-2-propene-1-ol + NAD+ <=> cis-3-Chloroallyl aldehyde + NADH + H+ (R05234, EC 1.1.1.1). Catalysed by S-(hydroxymethyl)glutathione dehydrogenase / alcohol dehydrogenase: Fdh.
Chloroacetic acid <=> Chloroacetaldehyde. Chloroacetaldehyde + NAD+ + H2O <=> Chloroacetic acid + NADH + H+ (R05286, EC 1.2.1.3). Catalysed by aldehyde dehydrogenase (NAD+): 105266406, 105267149, Aldh.
Reduced riboflavin <=> Riboflavin. Reduced riboflavin + NADP+ <=> Riboflavin + NADPH + H+ (R05707, EC 1.5.1.30). Catalysed by biliverdin reductase / flavin reductase: 105271813.
1-Phosphatidyl-1D-myo-inositol 3,5-bisphosphate <=> 1-Phosphatidyl-1D-myo-inositol 3-phosphate. ATP + 1-Phosphatidyl-1D-myo-inositol 3-phosphate <=> ADP + 1-Phosphatidyl-1D-myo-inositol 3,5-bisphosphate (R05802, EC 2.7.1.150). Catalysed by 1-phosphatidylinositol-3-phosphate 5-kinase: fab1 (105271085).
Forssman antigen <=> Globoside. H2O + Forssman antigen <=> N-Acetyl-D-galactosamine + Globoside (R05966, EC 3.2.1.49). Catalysed by alpha-N-acetylgalactosaminidase: 105263599.
Globo-H <=> Galactosylgloboside. GDP-L-fucose + Galactosylgloboside <=> GDP + Globo-H (R05968, EC 2.4.1.69). Catalysed by galactoside 2-L-fucosyltransferase 1/2: 105263616.
L-Allothreonine <=> Glycine. L-Allothreonine <=> Glycine + Acetaldehyde (R06171, EC 4.1.2.48). Catalysed by threonine aldolase: 105270797, 105270798.
Gal-TypeIIA glycolipid <=> Type IIIH glycolipid. GDP-L-fucose + Gal-TypeIIA glycolipid <=> GDP + Type IIIH glycolipid (R06031, EC 2.4.1.69). Catalysed by galactoside 2-L-fucosyltransferase 1/2: 105263616.
15(S)-HPETE <=> (15S)-15-Hydroxy-5,8,11-cis-13-trans-eicosatetraenoate. 2 Glutathione + 15(S)-HPETE <=> Glutathione disulfide + (15S)-15-Hydroxy-5,8,11-cis-13-trans-eicosatetraenoate + H2O (R07035, EC 1.11.1.12). Catalysed by phospholipid-hydroperoxide glutathione peroxidase: 105269323.
1-(1-Alkenyl)-sn-glycero-3-phosphoethanolamine <=> O-1-Alk-1-enyl-2-acyl-sn-glycero-3-phosphoethanolamine. O-1-Alk-1-enyl-2-acyl-sn-glycero-3-phosphoethanolamine + H2O <=> 1-(1-Alkenyl)-sn-glycero-3-phosphoethanolamine + Carboxylate (R07379, EC 3.1.1.4). Catalysed by secretory phospholipase A2: 105263031, 105263978, GXIVsPLA2, 105269184; calcium-independent phospholipase A2: iPLA2-VIA.
1-(1-Alkenyl)-sn-glycero-3-phosphoethanolamine <=> 1-(1-Alkenyl)-sn-glycero-3-phosphate. 1-(1-Alkenyl)-sn-glycero-3-phosphoethanolamine + H2O <=> 1-(1-Alkenyl)-sn-glycero-3-phosphate + Ethanolamine (R07388, EC 3.1.4.39). Catalysed by lysophospholipase D: 105269029.
9-cis-Retinol <=> 9-cis-Retinal. 9-cis-Retinol + NADP+ <=> 9-cis-Retinal + NADPH + H+ (R08383, EC 1.1.1.-). Catalysed by retinol dehydrogenase 12: 105263806.
N-Acetyl-D-galactosamine <=> N-Acetyl-alpha-D-galactosamine 1-phosphate. N-Acetyl-D-galactosamine + ATP <=> N-Acetyl-alpha-D-galactosamine 1-phosphate + ADP (R08967, EC 2.7.1.157). Catalysed by N-acetylgalactosamine kinase: Galk (105273317).
FADH2 <=> FAD. FAD + NADPH + H+ <=> FADH2 + NADP+ (R09520, EC 1.5.1.30). Catalysed by biliverdin reductase / flavin reductase: 105271813.
Phosphatidylinositol-3,4,5-trisphosphate <=> 1-Phosphatidyl-1D-myo-inositol 3,4-bisphosphate. Phosphatidylinositol-3,4,5-trisphosphate + H2O <=> 1-Phosphatidyl-1D-myo-inositol 3,4-bisphosphate + Orthophosphate (R09827, EC 3.1.3.36). Catalysed by inositol polyphosphate 5-phosphatase INPP5B/F: Ocrl; inositol polyphosphate 5-phosphatase INPP5E: INPP5E; synaptojanin: Synj.
Leukotriene C4 <=> Leukotriene D4. Leukotriene C4 + H2O <=> Leukotriene D4 + L-Glutamate (R09875, EC 3.4.19.14). Catalysed by gamma-glutamyltranspeptidase / glutathione hydrolase / leukotriene-C4 hydrolase: 105271906, 105272256.
1D-chiro-Inositol <=> 1-Keto-D-chiro-inositol. 1D-chiro-Inositol + NAD+ <=> 1-Keto-D-chiro-inositol + NADH + H+ (R09951, EC 1.1.1.369). Catalysed by myo-inositol 2-dehydrogenase / D-chiro-inositol 1-dehydrogenase: 105266466.
2,3-Epoxymenaquinone <=> Menaquinol. 2,3-Epoxymenaquinone + Gla protein + H2O <=> Menaquinol + Gla protein precursor + CO2 + Oxygen (R09991, EC 4.1.1.90). Catalysed by vitamin K-dependent gamma-carboxylase: GC.
2,3-Epoxymenaquinone <=> Menaquinone. 2,3-Epoxymenaquinone + Dithiothreitol <=> Menaquinone + Oxidized dithiothreitol + H2O (R09992, EC 1.17.4.4). Catalysed by vitamin-K-epoxide reductase (warfarin-sensitive): Vkor.
Very-long-chain (3R)-3-hydroxyacyl-CoA <=> Very-long-chain 3-oxoacyl-CoA. Very-long-chain (3R)-3-hydroxyacyl-CoA + NADP+ <=> Very-long-chain 3-oxoacyl-CoA + NADPH + H+ (R10826, EC 1.1.1.330). Catalysed by 17beta-estradiol 17-dehydrogenase / very-long-chain 3-oxoacyl-CoA reductase: spidey.
Very-long-chain (3R)-3-hydroxyacyl-CoA <=> Very-long-chain trans-2,3-dehydroacyl-CoA. Very-long-chain (3R)-3-hydroxyacyl-CoA <=> Very-long-chain trans-2,3-dehydroacyl-CoA + H2O (R10827, EC 4.2.1.134). Catalysed by very-long-chain (3R)-3-hydroxyacyl-CoA dehydratase: Hacd2 (105272374), Hacd1 (105273018).
1-Phosphatidyl-1D-myo-inositol 3,5-bisphosphate <=> 1-Phosphatidyl-1D-myo-inositol 5-phosphate. 1-Phosphatidyl-1D-myo-inositol 3,5-bisphosphate + H2O <=> 1-Phosphatidyl-1D-myo-inositol 5-phosphate + Orthophosphate (R10928, EC 3.1.3.95). Catalysed by myotubularin-related protein 1/2: mtm (105267338); myotubularin-related protein 3/4: 105268542; myotubularin-related protein 6/7/8: Mtmr6 (105272669); myotubularin-related protein 14: EDTP (105267528).
1-Phosphatidyl-1D-myo-inositol 5-phosphate <=> 1-Phosphatidyl-D-myo-inositol 4,5-bisphosphate. ATP + 1-Phosphatidyl-1D-myo-inositol 5-phosphate <=> ADP + 1-Phosphatidyl-D-myo-inositol 4,5-bisphosphate (R05803, EC 2.7.1.149). Catalysed by 1-phosphatidylinositol-5-phosphate 4-kinase: PIP4K (105265719).
(S)-2-Aminobutanoate <=> 2-Oxobutanoate. (S)-2-Aminobutanoate + 2-Oxoglutarate <=> 2-Oxobutanoate + L-Glutamate (R10991, EC 2.6.1.42). Catalysed by branched-chain amino acid aminotransferase: Bcat.
(S)-2-Aminobutanoate <=> 2-Oxobutanoate. L-Alanine + 2-Oxobutanoate <=> Pyruvate + (S)-2-Aminobutanoate (R10992, EC 2.6.1.44). Catalysed by alanine-glyoxylate transaminase / (R)-3-amino-2-methylpropionate-pyruvate transaminase: 105273947.
(S)-2-Aminobutanoate <=> gamma-L-Glutamyl-L-2-aminobutyrate. ATP + L-Glutamate + (S)-2-Aminobutanoate <=> ADP + Orthophosphate + gamma-L-Glutamyl-L-2-aminobutyrate (R10993, EC 6.3.2.2). Catalysed by glutamate---cysteine ligase catalytic subunit: Gclc; glutamate---cysteine ligase regulatory subunit: Gclm.
gamma-L-Glutamyl-L-2-aminobutyrate <=> Ophthalmate. ATP + gamma-L-Glutamyl-L-2-aminobutyrate + Glycine <=> ADP + Orthophosphate + Ophthalmate (R10994, EC 6.3.2.3). Catalysed by glutathione synthase: 105263274, 105274275.
1-Phosphatidyl-1D-myo-inositol 3,5-bisphosphate <=> 1-Phosphatidyl-1D-myo-inositol 3-phosphate. 1-Phosphatidyl-1D-myo-inositol 3,5-bisphosphate + H2O <=> 1-Phosphatidyl-1D-myo-inositol 3-phosphate + Orthophosphate (R12124, EC 3.1.3.-). Catalysed by phosphatidylinositol 3,5-bisphosphate 5-phosphatase: FIG4 (105273803).
Polyprenol <=> Dolichol. Dolichol + NADP+ <=> Polyprenol + NADPH + H+ (R12299, EC 1.3.1.94). Catalysed by 3-oxo-5-alpha-steroid 4-dehydrogenase 3 / polyprenol reductase: 105267066.
Dolichol <=> Dolichyl phosphate. CTP + Dolichol <=> CDP + Dolichyl phosphate (R01018, EC 2.7.1.108). Catalysed by dolichol kinase: Dolk (105267826).
Dolichal <=> ditrans,polycis-Polyprenal. Dolichal + NADP+ <=> ditrans,polycis-Polyprenal + NADPH + H+ (R13444, EC 1.3.1.94). Catalysed by 3-oxo-5-alpha-steroid 4-dehydrogenase 3 / polyprenol reductase: 105267066.
C22972 <=> C22966 + Hexadecanoic acid. C22972 + H2O <=> C22966 + Hexadecanoic acid (R12687, EC 3.-.-.-). Catalysed by GPI inositol-deacylase: PGAP1.
C22966 <=> C22967. C22966 + H2O <=> C22967 + Unsaturated fatty acid (R13395, EC 3.1.1.-). Catalysed by post-GPI attachment to proteins factor 3: PGAP3.
Acyl-[acyl-carrier protein] + Malonyl-[acyl-carrier protein] <=> 3-Oxoacyl-[acyl-carrier protein] + CO2 + Acyl-carrier protein (R02768, EC 2.3.1.179). Catalysed by 3-oxoacyl-[acyl-carrier-protein] synthase II: 105263020.

Other genes on the map:
105265444: cytochrome b-c1 complex subunit Rieske, mitochondrial-like [K00411; EC 7.1.1.8]
RFeSP (105268013): cytochrome b-c1 complex subunit Rieske, mitochondrial-like [K00411; EC 7.1.1.8]
Cyt-c1 (105263405): cytochrome c1, heme protein, mitochondrial [K00413]
UQCR-C2 (105272199): cytochrome b-c1 complex subunit 2, mitochondrial isoform X1 [K00415]
UQCR-11 (105270189): cytochrome b-c1 complex subunit 6, mitochondrial [K00416]
105263544: cytochrome b-c1 complex subunit 7-like [K00417]
UQCR-Q (105263755): cytochrome b-c1 complex subunit 8 [K00418]
ox (105268494): cytochrome b-c1 complex subunit 9 [K00419]
105266694: stearoyl-CoA desaturase 5-like isoform X1 [K00507; EC 1.14.19.1]
105266695: acyl-CoA Delta(11) desaturase-like [K00507; EC 1.14.19.1]
105266696: stearoyl-CoA desaturase 5-like [K00507; EC 1.14.19.1]
105266697: acyl-CoA Delta(11) desaturase [K00507; EC 1.14.19.1]
105266698: acyl-CoA desaturase [K00507; EC 1.14.19.1]
105266699: acyl-CoA Delta(11) desaturase [K00507; EC 1.14.19.1]
105266701: acyl-CoA Delta(11) desaturase-like [K00507; EC 1.14.19.1]
105270713: acyl-CoA desaturase-like isoform X1 [K00507; EC 1.14.19.1]
Hsepi (105271878): D-glucuronyl C5-epimerase [K01793; EC 5.1.3.17]
ATPsynB (105265065): ATP synthase subunit b, mitochondrial isoform X1 [K02127]
ATPsynC (105273433): ATP synthase lipid-binding protein, mitochondrial [K02128]
ATPsynE (105265907): ATP synthase subunit e, mitochondrial [K02129]
ATPsynF (105273199): putative ATP synthase subunit f, mitochondrial [K02130]
105271731: ATP synthase-coupling factor 6, mitochondrial [K02131]
blw (105272762): ATP synthase subunit alpha, mitochondrial [K02132]
ATPsynbeta (105263101): ATP synthase subunit beta, mitochondrial [K02133; EC 7.1.2.2]
ATPsyndelta (105264893): ATP synthase subunit delta, mitochondrial [K02134]
105264246: ATP synthase subunit epsilon, mitochondrial-like isoform X1 [K02135]
105271743: ATP synthase subunit gamma, mitochondrial-like isoform X1 [K02136]
ATPsyngamma (105271920): ATP synthase subunit gamma, mitochondrial [K02136]
ATPsynO (105273570): ATP synthase subunit O, mitochondrial [K02137]
105273723: ATP synthase subunit d, mitochondrial-like [K02138]
ATPsynG (105271582): ATP synthase subunit g, mitochondrial [K02140]
VhaSFD (105266130): V-type proton ATPase subunit H isoform X1 [K02144]
VhaAC39-1 (105271580): V-type proton ATPase subunit d [K02146]
Vha55 (105263787): V-type proton ATPase subunit [K02147]
Vha44 (105267821): V-type proton ATPase subunit [K02148]
Vha36-1 (105264193): V-type proton ATPase subunit [K02149]
Vha26 (105263781): V-type proton ATPase subunit E [K02150]
Vha14-1 (105266852): V-type proton ATPase subunit F isoform X1 [K02151]
Vha13 (105272061): V-type proton ATPase subunit G [K02152]
105266221: V-type proton ATPase subunit e 2-like [K02153]
Vha100-2 (105267178): V-type proton ATPase 116 kDa subunit a isoform 1 [K02154]
Vha100-1 (105267237): V-type proton ATPase 116 kDa subunit a isoform 1 isoform X1 [K02154]
Vha16 (105263602): V-type proton ATPase 16 kDa proteolipid subunit [K02155]
Cox11 (105264082): cytochrome c oxidase assembly protein COX11, mitochondrial [K02258]
Cox17 (105263099): cytochrome c oxidase copper chaperone [K02260]
105264344: cytochrome c oxidase subunit 4 isoform 1, mitochondrial-like [K02263]
105270388: cytochrome c oxidase subunit 4 isoform 1, mitochondrial-like [K02263]
COX5A (105269421): cytochrome c oxidase subunit 5A, mitochondrial [K02264]
105264342: cytochrome c oxidase subunit 5B, mitochondrial-like [K02265]
105263069: uncharacterized protein LOC105263069 [K02266]
105268417: uncharacterized protein LOC105268417 [K02266]
105271901: cytochrome c oxidase subunit 6A1, mitochondrial-like [K02266]
COX6B (105268915): cytochrome c oxidase subunit 6B1 isoform X1 [K02267]
Cox6c (105262695): cytochrome c oxidase subunit 6C-like [K02268]
Oscillin (105262803): glucosamine-6-phosphate isomerase [K02564; EC 3.5.99.6]
sfl (105272191): bifunctional heparan sulfate N-deacetylase/N-sulfotransferase [K02577; EC 3.5.1.-, 2.8.2.8]
105264853: acetyl-coenzyme [K03372; EC 2.3.1.-]
VhaPPA1-1 (105272446): V-type proton ATPase 21 kDa proteolipid subunit [K03661]
105263751: uncharacterized protein LOC105263751 [K03662]
ND-18 (105262693): NADH dehydrogenase [ubiquinone] iron-sulfur protein 4, mitochondrial [K03937]
ND-13A (105268017): NADH dehydrogenase [ubiquinone] iron-sulfur protein 6, mitochondrial [K03939]
ND-MWFE (105263486): NADH dehydrogenase [ubiquinone] 1 alpha subcomplex subunit 1 [K03945]
ND-B8 (105262890): NADH dehydrogenase [ubiquinone] 1 alpha subcomplex subunit 2 [K03946]
ND-MLRQ (105268190): cytochrome c oxidase subunit NDUFA4 [K03948]
ND-13B (105273705): NADH dehydrogenase [ubiquinone] 1 alpha subcomplex subunit 5 [K03949]
ND-B14 (105269958): NADH dehydrogenase [ubiquinone] 1 alpha subcomplex subunit 6 [K03950]
105269197: NADH dehydrogenase [ubiquinone] 1 alpha subcomplex subunit 7-like [K03951]
ND-19 (105269913): NADH dehydrogenase [ubiquinone] 1 alpha subcomplex subunit 8 [K03952]
ND-39 (105267595): NADH dehydrogenase [ubiquinone] 1 alpha subcomplex subunit 9, mitochondrial [K03953]
ND-42 (105269385): NADH dehydrogenase [ubiquinone] 1 alpha subcomplex subunit 10, mitochondrial [K03954]
ND-ACP (105269105): acyl carrier protein, mitochondrial isoform X1 [K03955]
ND-B14.7 (105264657): uncharacterized protein LOC105264657 [K03956]
Ndufb2 (105265211): NADH dehydrogenase [ubiquinone] 1 beta subcomplex subunit 2, mitochondrial-like [K03958]
ND-B12 (105264061): NADH dehydrogenase [ubiquinone] 1 beta subcomplex subunit 3 [K03959]
ND-B15 (105269087): NADH dehydrogenase [ubiquinone] 1 beta subcomplex subunit 4 [K03960]
ND-SGDH (105272029): NADH dehydrogenase [ubiquinone] 1 beta subcomplex subunit 5, mitochondrial [K03961]
ND-B17 (105271511): NADH dehydrogenase [ubiquinone] 1 beta subcomplex subunit 6 [K03962]
ND-B18 (105269368): NADH dehydrogenase [ubiquinone] 1 beta subcomplex subunit 7 [K03963]
ND-ASHI (105266099): NADH dehydrogenase [ubiquinone] 1 beta subcomplex subunit 8, mitochondrial [K03964]
ND-B22 (105271189): NADH dehydrogenase [ubiquinone] 1 beta subcomplex subunit 9 [K03965]
ND-PDSW (105268911): NADH dehydrogenase [ubiquinone] 1 beta subcomplex subunit 10 [K03966]
ND-B14.5B (105274302): NADH dehydrogenase [ubiquinone] 1 subunit C2 [K03968]
GAA1 (105270846): glycosylphosphatidylinositol anchor attachment 1 protein [K05289]
PIG-K (105270872): putative GPI-anchor transamidase [K05290]
PIG-T (105265860): GPI transamidase component PIG-T [K05292]
PIG-U (105263589): phosphatidylinositol glycan anchor biosynthesis class U protein [K05293]
105264448: cytochrome c-2 [K08738]
105273213: cytochrome c-2-like [K08738]
NP15.6 (105262975): NADH dehydrogenase [ubiquinone] 1 beta subcomplex subunit 11, mitochondrial [K11351]
ND-B17.2 (105268820): probable NADH dehydrogenase [ubiquinone] 1 alpha subcomplex subunit 12 [K11352]
ND-B16.6 (105269959): NADH dehydrogenase [ubiquinone] 1 alpha subcomplex subunit 13 [K11353]
spo (105262870): cytochrome P450 307a1-like [K14939]
105263141: cytochrome P450 307a1-like [K14939]
105265662: 6-phosphofructo-2-kinase/fructose-2, 6-bisphosphatase-like isoform X1 [K19028; EC 2.7.1.105, 3.1.3.46]
Pfrx (105264939): 6-phosphofructo-2-kinase/fructose-2, 6-bisphosphatase 1 isoform X1 [K19029; EC 2.7.1.105, 3.1.3.46]
105263014: aromatic-L-amino-acid decarboxylase-like [K22329; EC 4.1.1.25]
105263015: aromatic-L-amino-acid decarboxylase-like [K22329; EC 4.1.1.25]
105267140: fumarylacetoacetate hydrolase domain-containing protein 2 isoform X1 [K29029; EC 5.3.2.2]

Modules complete in this genome:
Serine biosynthesis, glycerate-3P => serine (M00020)
GABA (gamma-Aminobutyrate) shunt (M00027)
C10-C20 isoprenoid biosynthesis, non-plant eukaryotes (M00367)
Methionine degradation (M00035)
Pyrimidine degradation, uracil => beta-alanine, thymine => 3-aminoisobutanoate (M00046)
De novo purine biosynthesis, PRPP + glutamine => IMP (M00048)
Adenine ribonucleotide biosynthesis, IMP => ADP,ATP (M00049)
Guanine ribonucleotide biosynthesis, IMP => GDP,GTP (M00050)
Pyrimidine ribonucleotide biosynthesis, UMP => UDP/UTP,CDP/CTP (M00052)
Inositol phosphate metabolism, Ins(1,3,4)P3 => phytate (M00132)
Polyamine biosynthesis, arginine => ornithine => putrescine (M00134)
Deoxyribonucleotide biosynthesis, ADP/GDP/CDP/UDP => dATP/dGTP/dCTP/dUTP (M00053)
Leucine degradation, leucine => acetoacetate + acetyl-CoA (M00036)
beta-Oxidation, acyl-CoA synthesis (M00086)
GABA biosynthesis, eukaryotes, putrescine => GABA (M00135)
C1-unit interconversion, eukaryotes (M00141)
Glycosaminoglycan biosynthesis, linkage tetrasaccharide (M00057)
Glycosaminoglycan biosynthesis, chondroitin sulfate backbone (M00058)
Glycosaminoglycan biosynthesis, heparan sulfate backbone (M00059)
Cysteine biosynthesis, homocysteine + serine => cysteine (M00338)
Tyrosine degradation, tyrosine => homogentisate (M00044)
Succinate dehydrogenase (ubiquinone) (M00148)
Citrate cycle, first carbon oxidation, oxaloacetate => 2-oxoglutarate (M00010)
Citrate cycle, second carbon oxidation, 2-oxoglutarate => oxaloacetate (M00011)
Glycolysis, core module involving three-carbon compounds (M00002)
Gluconeogenesis, oxaloacetate => fructose-6P (M00003)
Pentose phosphate pathway (Pentose phosphate cycle) (M00004)
PRPP biosynthesis, ribose-5P => PRPP (M00005)
Pentose phosphate pathway, oxidative phase, glucose-6P => ribulose-5P (M00006)
Glycolysis (Embden-Meyerhof pathway), glucose => pyruvate (M00001)
Glutathione biosynthesis, glutamate => glutathione (M00118)
Fatty acid elongation in endoplasmic reticulum (M00415)
Pentose phosphate pathway, non-oxidative phase, fructose-6P => ribose-5P (M00007)
Citrate cycle (TCA cycle, Krebs cycle) (M00009)
Malonate semialdehyde pathway, propanoyl-CoA => acetyl-CoA (M00013)
Glucuronate pathway (uronate pathway) (M00014)
Proline biosynthesis, glutamate => proline (M00015)
Coenzyme A biosynthesis, pantothenate => CoA (M00120)
C5 isoprenoid biosynthesis, mevalonate pathway (M00095)
Acylglycerol degradation (M00098)
Sphingosine biosynthesis (M00099)
Sphingosine degradation (M00100)
Purine degradation, xanthine => urea (M00546)
UDP-Glc biosynthesis, Glc => UDP-Glc (M00549)
Glycine cleavage system (M00621)
Galactose degradation, Leloir pathway, galactose => alpha-D-glucose-1P (M00632)
UDP-Gal biosynthesis, Gal => UDP-Gal (M00554)
N-glycosylation by oligosaccharyltransferase (M00072)
N-glycan precursor trimming (M00073)
V-type ATPase, eukaryotes (M00160)
Fatty acid biosynthesis, initiation (M00082)
Fatty acid biosynthesis, elongation (M00083)
Pyruvate oxidation, pyruvate => acetyl-CoA (M00307)
Fatty acid elongation in mitochondria (M00085)
beta-Oxidation (M00087)
Triacylglycerol biosynthesis (M00089)
Phosphatidylcholine (PC) biosynthesis, choline => PC (M00090)
Phosphatidylethanolamine (PE) biosynthesis, ethanolamine => PE (M00092)
Ceramide biosynthesis (M00094)
beta-Oxidation, peroxisome, VLCFA (M00861)
Tetrahydrobiopterin biosynthesis, GTP => BH4 (M00842)
Glycogen degradation, glycogen => glucose-6P (M00855)
Lipoic acid biosynthesis, eukaryotes, octanoyl-ACP => dihydrolipoyl-H (M00882)
Lipoic acid biosynthesis, animals and bacteria, octanoyl-ACP => dihydrolipoyl-H => dihydrolipoyl-E2 (M00883)
Molybdenum cofactor biosynthesis, GTP => molybdenum cofactor (M00880)
UDP-GlcNAc biosynthesis, eukaryotes, Fru-6P => UDP-GlcNAc (M00892)
Pyrimidine deoxyribonucleotide biosynthesis, UDP => dTTP (M00938)
Proline degradation, proline => glutamate (M00970)
Proline metabolism (M00972)
Guanine ribonucleotide degradation, GMP => Urate (M00959)
Adenine ribonucleotide degradation, AMP => Urate (M00958)
GDP-L-Fuc biosynthesis, GDP-Man => GDP-L-Fuc (M01016)
GPI-anchor remodeling (M00983)
Molting hormone biosynthesis, insects, 2,22,25-trideoxyecdysone => ecdysone => 20-hydroxyecdysone (M01013)
UDP-GlcNAc biosynthesis, GlcNAc => UDP-GlcNAc (M01003)
GDP-Man biosynthesis, Man => GDP-Man (M01015)
Juvenile hormone biosynthesis, insects, farnesyl-PP => juvenile hormone III (M01047)
GDP-Man biosynthesis, Fru-6P => GDP-Man (M01000)
